8-amino-7-oxononanoate biosynthesis IV in an organism or community that the file does not name
Subsystem of bin_001 (David-Lee86/min-com-choc), a genome-scale metabolic model of an organism or community that the file does not name. It holds 5 reactions and 10 genes.

1. RXN-22027
   glutaryl-CoA + a malonyl-[acp] + H+ -> a 3-oxopimeloyl-[acp] + CoA + CO2  (cytosol)

2. RXN-22026
   a 3-oxopimeloyl-[acp] + NADPH + H+ -> a (3R)-3-hydroxypimeloyl-[acp] + NADP+  (cytosol)
   Genes: (bin_001_contig4_23743_24483_-) or (bin_001_contig10_65964_66695_-) or (bin_001_contig22_183403_184149_-)

3. RXN-22025
   a (3R)-3-hydroxypimeloyl-[acp] -> a 2-enoyl-pimeloyl-[acp] + H2O  (cytosol)
   Genes: bin_001_contig9_279491_280003_+

4. RXN-22024
   a 2-enoyl-pimeloyl-[acp] + NADH + H+ -> a pimeloyl-[acp] + NAD+  (cytosol)
   Genes: (bin_001_contig22_110332_111174_-) or (bin_001_contig8_232267_232578_-) or (bin_001_contig8_232835_233347_-) or (bin_001_contig8_232626_232829_-)

5. RXN-11484
   a pimeloyl-[acp] + L-alanine + H+ -> (8S)-8-amino-7-oxononanoate + CO2 + a soluble [acyl-carrier protein]  (cytosol)
   Genes: (bin_001_contig5_81723_82907_-) or (bin_001_contig4_9046_10239_+)

Genes: bin_001_contig22_110332_111174_-, bin_001_contig8_232267_232578_-, bin_001_contig8_232835_233347_-, bin_001_contig8_232626_232829_-, bin_001_contig5_81723_82907_-, bin_001_contig4_9046_10239_+, bin_001_contig4_23743_24483_-, bin_001_contig10_65964_66695_-, bin_001_contig22_183403_184149_-, bin_001_contig9_279491_280003_+